One subsystem of BiGGr 562_33462, a genome-scale metabolic model of Escherichia coli (genome 562.33462): 14 reactions and 12 genes.
The model file names no subsystems; reactions are grouped by the subsystem or pathway that their identifiers have in BiGG, VMH, KEGG or MetaCyc, so a group may be only a fragment of its pathway.

reaction | equation | compartment | EC | gene rule | PMID
HCO3 equilibration reaction | CO2 + H2O ⇌ hydron + hydrogencarbonate | cytosol | - | BJEAFBPL_01013 or BJEAFBPL_01192 | -
Cyanate aminohydrolase | cyanate + 3 hydron + hydrogencarbonate → 2 CO2 + ammonium | cytosol | 4.2.1.104 | BJEAFBPL_01193 | -
Ureidoglycolate hydrolase | H2O + 2 hydron + (-)-ureidoglycolate → CO2 + glyoxylate + 2 ammonium | cytosol | 3.5.1.116, 3.5.3.19 | BJEAFBPL_01348 | -
Carbamate kinase | ATP(4-) + CO2 + ammonium ⇌ ADP(3-) + carbamoyl phosphate(2-) + 2 hydron | cytosol | 2.7.2.2 | BJEAFBPL_01363 | -
NADH:flavorubredoxin oxidoreductase | hydron + NADH(2-) + 2 nitric oxide → H2O + dinitrogen oxide + NAD(1-) | cytosol | 1.7.1.14 | BJEAFBPL_03739 and BJEAFBPL_03738 | -
Allantoate amidinohydrolase | allantoate + H2O + 2 hydron → CO2 + ammonium + (S)-2-ureidoglycine zwitterion | cytosol | - | BJEAFBPL_01358 | -
ureidoglycine aminohydrolase | H2O + (S)-2-ureidoglycine zwitterion → ammonium + (-)-ureidoglycolate | cytosol | - | BJEAFBPL_01357 | -
allantoinase | 1-(5-hydroxy-2-oxo-2,3-dihydroimidazol-4-yl)urea + H2O → allantoate + hydron | cytosol | 3.5.2.5 | BJEAFBPL_01354 | -
nitric oxide dioxygenase | NADPH(4-) + 2 nitric oxide + 2 dioxygen → hydron + NADP(3-) + 2 nitrate | cytosol | 1.14.12.17 | BJEAFBPL_03602 | -
nitric oxide dioxygenase | NADH(2-) + 2 nitric oxide + 2 dioxygen → hydron + NAD(1-) + 2 nitrate | cytosol | 1.14.12.17 | BJEAFBPL_03602 | -
4-(2-Aminoethyl)-1,2-benzenediol:oxygen oxidoreductase(deaminating)(flavin-containing) | dopaminium(1+) + H2O + dioxygen → 3,4-dihydroxyphenylacetaldehyde + hydrogen peroxide + ammonium | periplasm | 1.4.3.21, 1.4.3.4, 1.4.9.2 | BJEAFBPL_02265 | -
Tyramine:oxygen oxidoreductase(deaminating)(flavin-containing) (periplasm) | H2O + dioxygen + tyraminium → (4-hydroxyphenyl)acetaldehyde + hydrogen peroxide + ammonium | periplasm | 1.4.3.21, 1.4.3.22, 1.4.3.4 | BJEAFBPL_02265 | -
Phenethylamine oxidase | H2O + dioxygen + 2-phenylethanaminium → hydrogen peroxide + ammonium + phenylacetaldehyde | periplasm | 1.4.3.21, 1.4.3.22, 1.4.3.4 | BJEAFBPL_02265 | -
oxamate transcarbamoylase | oxalurate + phosphate → carbamoyl phosphate(2-) + oxamate | cytosol | 2.1.3.5 | - | -

Genes: BJEAFBPL_01013, BJEAFBPL_01192, BJEAFBPL_01354, BJEAFBPL_01193, BJEAFBPL_01348, BJEAFBPL_01363, BJEAFBPL_03602, BJEAFBPL_03739, BJEAFBPL_03738, BJEAFBPL_02265, BJEAFBPL_01358, BJEAFBPL_01357

Subsystem: Nitrogen metabolism